allWorkspace (diCenzo-Lab/011_2023_Soybean_FBA): Reactions with no subsystem (part 6 of 9)
Organism: an organism or community that the file does not name
1260 reactions and 2852 genes.

702. GLYRIBONUCSYN-RXN
   ATP + GLY p + 5-phospho-β-D-ribosylamine => H+ + phosphate + ADP + N1-(5-phospho-β-D-ribosyl)glycinamide  (plastid)
   Genes: Root_GN7V-62561

703. GART-RXN
   10-FORMYL-THF p + N1-(5-phospho-β-D-ribosyl)glycinamide => H+ + THF p + N2-formyl-N1-(5-phospho-β-D-ribosyl)glycinamide  (plastid)
   Genes: Root_GN7V-41026 or Root_GN7V-60562

704. FGAMSYN-RXN
   H2O + ATP + L-glutamine + N2-formyl-N1-(5-phospho-β-D-ribosyl)glycinamide => H+ + phosphate + ADP + L-glutamate + 2-(formamido)-N1-(5-phospho-β-D-ribosyl)acetamidine  (plastid)
   Genes: Root_GN7V-41482 or Root_GN7V-62478

705. AIRS-RXN
   ATP + 2-(formamido)-N1-(5-phospho-β-D-ribosyl)acetamidine => H+ + phosphate + ADP + 5-amino-1-(5-phospho-β-D-ribosyl)imidazole  (plastid)
   Genes: Root_GN7V-55901 or Root_GN7V-58031

706. DIAMINOPIMDECARB-RXN
   H+ + meso-diaminopimelate => CARBON-DIOXIDE p + LYS p  (plastid)
   Genes: Root_GN7V-48527 or Root_GN7V-49007 or Root_GN7V-52951 or Root_GN7V-58859

707. DXPREDISOM-RXN
   NADPH p + H+ + 1-deoxy-D-xylulose 5-phosphate => NADP p + 2-C-methyl-D-erythritol 4-phosphate  (plastid)
   Genes: Root_GN7V-44070 or Root_GN7V-52983 or Root_GN7V-42877 or Root_GN7V-56658 or Root_GN7V-62735

708. DXS-RXN
   H+ + D-glyceraldehyde 3-phosphate + PYRUVATE p => CARBON-DIOXIDE p + 1-deoxy-D-xylulose 5-phosphate  (plastid)
   Genes: Root_GN7V-41974 or Root_GN7V-44070 or Root_GN7V-48057 or Root_GN7V-48821 or Root_GN7V-49960 or Root_GN7V-52983 or Root_GN7V-53395 or Root_GN7V-55079 or Root_GN7V-55866 or Root_GN7V-57751 or Root_GN7V-60312 or Root_GN7V-62289 or Root_GN7V-63125

709. FERREDOXIN--NITRITE-REDUCTASE-RXN
   6 a reduced ferredoxin + 8 H+ + NITRITE p => 6 an oxidized ferredoxin + 2 H2O + ammonium  (plastid)
   Genes: Root_GN7V-51996 or Root_GN7V-53961

710. RXN490-3650 p
   an oxidized ferredoxin + a reduced plastocyanin + Photon p => a reduced ferredoxin + an oxidized plastocyanin  (plastid)
   Genes: Root_GN7V-64816 or Root_GN7V-64885 or Root_GN7V-64889 or Root_GN7V-65223 or Root_GN7V-65304 or Root_GN7V-65416 or Root_GN7V-65470 or Root_GN7V-65473 or Root_GN7V-65532 or Root_GN7V-66552 or Root_GN7V-66596 or Root_GN7V-66956 or Root_GN7V-67220 or Root_GN7V-42304 or Root_GN7V-44692 or Root_GN7V-49984 or Root_GN7V-52725 or Root_GN7V-53595 or Root_GN7V-55072 or Root_GN7V-55275 or Root_GN7V-60878 or Root_GN7V-62209

711. PLASTOQUINOL--PLASTOCYANIN-REDUCTASE-RXN p
   2 H+ + PLASTOQUINOL-1 p + 2 an oxidized plastocyanin => a plastoquinone + 4 Pumped-PROTON p + 2 a reduced plastocyanin  (plastid)
   Genes: Root_GN7V-65891 or Root_GN7V-42326 or Root_GN7V-42645

712. NADPH_Dehydrogenase
   2 a reduced ferredoxin + 6 H+ + a plastoquinone => 2 an oxidized ferredoxin + PLASTOQUINOL-1 p + 4 Pumped-PROTON p  (plastid)

713. Plastidial ATP Synthase
   3 phosphate + 3 ADP + 14 Pumped-PROTON p => 11 H+ + 3 H2O + 3 ATP  (plastid)

714. GLUC1PADENYLTRANS-RXN
   H+ + ATP + α-D-glucose 1-phosphate => diphosphate + ADP-α-D-glucose  (plastid)
   Genes: Root_GN7V-65305 or Root_GN7V-40667 or Root_GN7V-44434 or Root_GN7V-45833 or Root_GN7V-46785 or Root_GN7V-48401 or Root_GN7V-49825 or Root_GN7V-51522 or Root_GN7V-53013 or Root_GN7V-55310 or Root_GN7V-57438 or Root_GN7V-60045 or Root_GN7V-60668 or Root_GN7V-61327 or Root_GN7V-63145

715. GLYCOGENSYN-RXN p
   ADP-α-D-glucose => H+ + ADP + STARCH p  (plastid)
   Genes: Root_GN7V-66697 or Root_GN7V-66740 or Root_GN7V-41174 or Root_GN7V-45067 or Root_GN7V-46897 or Root_GN7V-47214 or Root_GN7V-50316 or Root_GN7V-50317 or Root_GN7V-53559 or Root_GN7V-54013 or Root_GN7V-54320 or Root_GN7V-57498 or Root_GN7V-59455 or Root_GN7V-60828 or Root_GN7V-64114

716. GLUTATHIONE-REDUCT-NADPH-RXN
   NADPH p + H+ + glutathione disulfide => NADP p + 2 glutathione  (plastid)
   Genes: Root_GN7V-65802 or Root_GN7V-67290 or Root_GN7V-43768 or Root_GN7V-49552 or Root_GN7V-51135 or Root_GN7V-58185 or Root_GN7V-60196

717. 5′-adenylylsulfate reductase (also used for EC 1.8.99.2)
   adenosine 5'-phosphosulfate + 2 glutathione => 2 H+ + sulfite + AMP p + glutathione disulfide  (plastid)

718. GLYOXYLATE-REDUCTASE-NADP+-RXN
   NADPH p + H+ + GLYOX p => NADP p + GLYCOLLATE p  (plastid)
   Genes: Root_GN7V-64068 or Root_GN7V-56462 or Root_GN7V-64381 or Root_GN7V-60593 or Root_GN7V-42099 or Root_GN7V-41339 or Root_GN7V-60785 or Root_GN7V-45870

719. HOMOSERDEHYDROG-RXN-(NADP) p
   NADPH p + H+ + L-aspartate-semialdehyde => NADP p + L-homoserine  (plastid)
   Genes: Root_GN7V-44119 or Root_GN7V-48979 or Root_GN7V-44712 or Root_GN7V-49052 or Root_GN7V-64126

720. HOMOSERKIN-RXN
   ATP + L-homoserine => H+ + ADP + O-phospho-L-homoserine  (plastid)
   Genes: Root_GN7V-66533 or Root_GN7V-62296

721. CYSPH-RXN
   CYS p + O-phospho-L-homoserine => phosphate + L-cystathionine  (plastid)
   Genes: Root_GN7V-45768 or Root_GN7V-53853 or Root_GN7V-61827

722. THRESYN-RXN
   H2O + O-phospho-L-homoserine => phosphate + THR p  (plastid)
   Genes: Root_GN7V-43320 or Root_GN7V-56345 or Root_GN7V-61626

723. THREDEHYD-RXN
   THR p => 2-oxobutanoate + ammonium  (plastid)
   Genes: Root_GN7V-48749 or Root_GN7V-54243

724. IGPSYN-RXN
   H+ + 1-(o-carboxyphenylamino)-1'-deoxyribulose 5'-phosphate => CARBON-DIOXIDE p + H2O + (1S,2R)-1-C-(indol-3-yl)glycerol 3-phosphate  (plastid)
   Genes: Root_GN7V-47453 or Root_GN7V-63150

725. RXN0-2381
   (1S,2R)-1-C-(indol-3-yl)glycerol 3-phosphate => D-glyceraldehyde 3-phosphate + indole  (plastid)
   Genes: Root_GN7V-56753 or Root_GN7V-56577 or Root_GN7V-63395 or Root_GN7V-49636 or Root_GN7V-59000 or Root_GN7V-50066 or Root_GN7V-43081 or Root_GN7V-53307

726. D-Fructose 6-phosphate:D-glyceraldehyde-3-phosphate glycolaldehyde transferase
   D-xylulose 5-phosphate + D-erythrose 4-phosphate <=> D-glyceraldehyde 3-phosphate + β-D-fructofuranose 6-phosphate  (plastid)

727. 6PFRUCTPHOS-RXN
   ATP + β-D-fructofuranose 6-phosphate => H+ + ADP + fructose 1,6-bisphosphate  (plastid)
   Genes: Root_GN7V-65207 or Root_GN7V-65792 or Root_GN7V-66059 or Root_GN7V-66538 or Root_GN7V-66593 or Root_GN7V-66703 or Root_GN7V-42242 or Root_GN7V-44356 or Root_GN7V-45920 or Root_GN7V-46025 or Root_GN7V-46497 or Root_GN7V-46717 or Root_GN7V-47824 or Root_GN7V-48632 or Root_GN7V-50393 or Root_GN7V-52061 or Root_GN7V-52451 or Root_GN7V-52576 or Root_GN7V-52637 or Root_GN7V-55844 or Root_GN7V-56956 or Root_GN7V-58595 or Root_GN7V-62507

728. F16ALDOLASE-RXN
   fructose 1,6-bisphosphate <=> D-glyceraldehyde 3-phosphate + dihydroxyacetone phosphate  (plastid)
   Genes: Root_GN7V-64230 or Root_GN7V-58287 or Root_GN7V-51992 or Root_GN7V-61737 or Root_GN7V-51502 or Root_GN7V-56214 or Root_GN7V-58257 or Root_GN7V-50120 or Root_GN7V-55582 or Root_GN7V-48939 or Root_GN7V-48629 or Root_GN7V-52776 or Root_GN7V-44396 or Root_GN7V-52823 or Root_GN7V-40724

729. SEDOBISALDOL-RXN
   D-erythrose 4-phosphate + dihydroxyacetone phosphate => D-sedoheptulose-1,7-bisphosphate  (plastid)

730. SEDOHEPTULOSE-BISPHOSPHATASE-RXN
   H2O + D-sedoheptulose-1,7-bisphosphate => phosphate + D-sedoheptulose 7-phosphate  (plastid)
   Genes: Root_GN7V-66369 or Root_GN7V-47853 or Root_GN7V-51593

731. TRANSALDOL-RXN
   D-glyceraldehyde 3-phosphate + D-sedoheptulose 7-phosphate <=> D-erythrose 4-phosphate + β-D-fructofuranose 6-phosphate  (plastid)
   Genes: Root_GN7V-52131 or Root_GN7V-41794 or Root_GN7V-66137 or Root_GN7V-43275 or Root_GN7V-44281 or Root_GN7V-47685 or Root_GN7V-48576 or Root_GN7V-49673 or Root_GN7V-53793 or Root_GN7V-58562 or Root_GN7V-59280 or Root_GN7V-60743 or Root_GN7V-63550 or Root_GN7V-64056

732. DAHPSYN-RXN
   H2O + phosphoenolpyruvate + D-erythrose 4-phosphate => phosphate + 3-deoxy-D-arabino-heptulosonate-7-phosphate  (plastid)
   Genes: Root_GN7V-41038 or Root_GN7V-48419 or Root_GN7V-60346 or Root_GN7V-63304

733. 3-DEHYDROQUINATE-SYNTHASE-RXN
   3-deoxy-D-arabino-heptulosonate-7-phosphate => phosphate + 3-dehydroquinate  (plastid)
   Genes: Root_GN7V-40488 or Root_GN7V-40498

734. 3-DEHYDROQUINATE-DEHYDRATASE-RXN
   3-dehydroquinate => H2O + 3-dehydroshikimate  (plastid)
   Genes: Root_GN7V-52609 or Root_GN7V-58930 or Root_GN7V-59393 or Root_GN7V-63374 or Root_GN7V-64219

735. SHIKIMATE-5-DEHYDROGENASE-RXN
   NADPH p + H+ + 3-dehydroshikimate => NADP p + shikimate  (plastid)
   Genes: Root_GN7V-58930 or Root_GN7V-59393 or Root_GN7V-52609 or Root_GN7V-63374 or Root_GN7V-64219

736. SHIKIMATE-KINASE-RXN
   ATP + shikimate => H+ + shikimate 3-phosphate + ADP  (plastid)
   Genes: Root_GN7V-65606 or Root_GN7V-45203 or Root_GN7V-45384 or Root_GN7V-49437 or Root_GN7V-60907 or Root_GN7V-64216

737. ISPH2-RXN
   H+ + NADH + 1-hydroxy-2-methyl-2-(E)-butenyl 4-diphosphate => NAD+ + H2O + DELTA3-ISOPENTENYL-PP p  (plastid)
   Genes: Root_GN7V-51486 or Root_GN7V-58447

738. FPPSYN-RXN
   DELTA3-ISOPENTENYL-PP p + geranyl diphosphate => diphosphate + (2E,6E)-farnesyl diphosphate  (plastid)
   Genes: Root_GN7V-42704 or Root_GN7V-50648 or Root_GN7V-56020 or Root_GN7V-60540 or Root_GN7V-60750

739. GPPSYN-RXN
   DELTA3-ISOPENTENYL-PP p + dimethylallyl diphosphate => diphosphate + geranyl diphosphate  (plastid)
   Genes: Root_GN7V-64966 or Root_GN7V-42704 or Root_GN7V-44331 or Root_GN7V-45670 or Root_GN7V-45865 or Root_GN7V-50648 or Root_GN7V-56020 or Root_GN7V-60540 or Root_GN7V-60750

740. IPPISOM-RXN
   DELTA3-ISOPENTENYL-PP p <=> dimethylallyl diphosphate  (plastid)
   Genes: Root_GN7V-65186 or Root_GN7V-40787 or Root_GN7V-52738

741. MALATE-DEH-RXN
   NAD+ + (S)-malate <=> H+ + NADH + OXALACETIC ACID p  (plastid)
   Genes: Root_GN7V-64411 or Root_GN7V-63744 or Root_GN7V-62670 or Root_GN7V-61234 or Root_GN7V-60222 or Root_GN7V-58493 or Root_GN7V-55246 or Root_GN7V-52413 or Root_GN7V-51674 or Root_GN7V-43584 or Root_GN7V-43515 or Root_GN7V-41749 or Root_GN7V-41749 or Root_GN7V-43515 or Root_GN7V-43584 or Root_GN7V-51674 or Root_GN7V-52413 or Root_GN7V-55246 or Root_GN7V-58493 or Root_GN7V-60222 or Root_GN7V-61234 or Root_GN7V-62670 or Root_GN7V-63744 or Root_GN7V-64411

742. Ascorbic acid peroxidase
   H+ + L-ascorbate + hydrogen peroxide => L-dehydro-ascorbate + 2 H2O  (plastid)
   Genes: Root_GN7V-59729 or Root_GN7V-41364

743. 1.8.5.1-RXN
   2 glutathione + L-dehydro-ascorbate => H+ + glutathione disulfide + L-ascorbate  (plastid)
   Genes: Root_GN7V-48942 or Root_GN7V-52337 or Root_GN7V-63623 or Root_GN7V-64803 or Root_GN7V-65178 or Root_GN7V-65483 or Root_GN7V-65850 or Root_GN7V-65899 or Root_GN7V-66048 or Root_GN7V-66098 or Root_GN7V-66117 or Root_GN7V-66372 or Root_GN7V-66404 or Root_GN7V-66953 or Root_GN7V-67173 or Root_GN7V-63573

744. L-ascorbate peroxidase
   2 H+ + 2 L-ascorbate + hydrogen peroxide => 2 H2O + 2 monodehydroascorbate radical  (plastid)
   Genes: Root_GN7V-64993 or Root_GN7V-66229 or Root_GN7V-66646 or Root_GN7V-66899 or Root_GN7V-67004 or Root_GN7V-41364 or Root_GN7V-41889 or Root_GN7V-44035 or Root_GN7V-46867 or Root_GN7V-51371 or Root_GN7V-51428 or Root_GN7V-51969 or Root_GN7V-53242 or Root_GN7V-56637 or Root_GN7V-57833 or Root_GN7V-59729 or Root_GN7V-61834 or Root_GN7V-63811

745. monodehydroascorbate reductase (NADPH)
   NADPH p + 2 monodehydroascorbate radical => H+ + NADP p + 2 L-ascorbate  (plastid)
   Genes: Root_GN7V-44811 or Root_GN7V-50498

746. violaxanthin de-epoxidase
   H+ + L-ascorbate + violaxanthin => L-dehydro-ascorbate + H2O + antheraxanthin  (plastid)
   Genes: Root_GN7V-65985 or Root_GN7V-66458 or Root_GN7V-49579 or Root_GN7V-62943

747. RXN-7979 p
   NADPH p + H+ + oxygen + antheraxanthin => NADP p + H2O + violaxanthin  (plastid)
   Genes: Root_GN7V-65084 or Root_GN7V-65254 or Root_GN7V-40637 or Root_GN7V-42136 or Root_GN7V-52084 or Root_GN7V-52462 or Root_GN7V-52835 or Root_GN7V-55112 or Root_GN7V-55376 or Root_GN7V-55781 or Root_GN7V-59812 or Root_GN7V-62904 or Root_GN7V-64166

748. F16BDEPHOS-RXN
   H2O + fructose 1,6-bisphosphate => phosphate + β-D-fructofuranose 6-phosphate  (plastid)
   Genes: Root_GN7V-43841 or Root_GN7V-49780 or Root_GN7V-49814 or Root_GN7V-52888 or Root_GN7V-54730 or Root_GN7V-62771 or Root_GN7V-62893 or Root_GN7V-63361 or Root_GN7V-63932

749. glucose-6-phosphate isomerase
   β-D-glucose 6-phosphate <=> β-D-fructofuranose 6-phosphate  (plastid)
   Genes: Root_GN7V-56508 or Root_GN7V-49500 or Root_GN7V-43227 or Root_GN7V-59974 or Root_GN7V-47550

750. GPH-RXN
   H2O + 2-phosphoglycolate => phosphate + GLYCOLLATE p  (plastid)
   Genes: Root_GN7V-45010 or Root_GN7V-49911 or Root_GN7V-56969 or Root_GN7V-61787

751. HISTIDPHOS-RXN
   H2O + L-histidinol-phosphate => phosphate + histidinol  (plastid)
   Genes: Root_GN7V-62723 or Root_GN7V-41122

752. RXN-8001
   2 NAD+ + H2O + histidinol => 3 H+ + 2 NADH + HIS p  (plastid)
   Genes: Root_GN7V-64973 or Root_GN7V-42392 or Root_GN7V-55818 or Root_GN7V-61942

753. Linolenoyl-ACP-desaturase p
   2 a reduced ferredoxin + 2 H+ + oxygen + Linoleoyl-ACPs p => 2 an oxidized ferredoxin + 2 H2O + Linolenoyl-ACPs p  (plastid)

754. INORGPYROPHOSPHAT-RXN
   H2O + diphosphate => H+ + 2 phosphate  (plastid)
   Genes: Root_GN7V-46444 or Root_GN7V-49466 or Root_GN7V-46090 or Root_GN7V-64113 or Root_GN7V-62885 or Root_GN7V-45335 or Root_GN7V-56475 or Root_GN7V-59272 or Root_GN7V-47792 or Root_GN7V-47565 or Root_GN7V-47076 or Root_GN7V-53102 or Root_GN7V-53619 or Root_GN7V-65081 or Root_GN7V-65632 or Root_GN7V-66359 or Root_GN7V-41666 or Root_GN7V-42119 or Root_GN7V-43763 or Root_GN7V-45923 or Root_GN7V-49114 or Root_GN7V-49735 or Root_GN7V-50412 or Root_GN7V-51924 or Root_GN7V-52041 or Root_GN7V-52653 or Root_GN7V-52861 or Root_GN7V-54500 or Root_GN7V-55259 or Root_GN7V-55782 or Root_GN7V-56148 or Root_GN7V-56190 or Root_GN7V-56434 or Root_GN7V-58080 or Root_GN7V-59401 or Root_GN7V-59535 or Root_GN7V-60217 or Root_GN7V-60448 or Root_GN7V-60665 or Root_GN7V-61407 or Root_GN7V-63272 or Root_GN7V-64459

755. Linoleoyl-ACP-desaturase p
   2 a reduced ferredoxin + 2 H+ + Oleoyl-ACPs p + oxygen => 2 an oxidized ferredoxin + 2 H2O + Linoleoyl-ACPs p  (plastid)

756. Linoleoyl-ACP-hydrolase
   H2O + Linoleoyl-ACPs p => H+ + a holo-[acyl-carrier protein] + LINOLEIC ACID p  (plastid)

757. ORNCARBAMTRANSFER-RXN
   L-ornithine + carbamoyl-phosphate <=> H+ + phosphate + L-citrulline  (plastid)
   Genes: Root_GN7V-42679 or Root_GN7V-41225 or Root_GN7V-66191

758. OROTPDECARB-RXN
   H+ + orotidine 5'-phosphate => CARBON-DIOXIDE p + UMP  (plastid)
   Genes: Root_GN7V-65730 or Root_GN7V-47880 or Root_GN7V-50831 or Root_GN7V-51377 or Root_GN7V-57705 or Root_GN7V-59686

759. UMPKI-RXN
   ATP + UMP => ADP + UDP  (plastid)
   Genes: Root_GN7V-54701 or Root_GN7V-57850

760. PEPDEPHOS-RXN
   H+ + phosphoenolpyruvate + ADP => ATP + PYRUVATE p  (plastid)
   Genes: Root_GN7V-61371 or Root_GN7V-45782 or Root_GN7V-57101 or Root_GN7V-60279 or Root_GN7V-62821 or Root_GN7V-56812 or Root_GN7V-44387 or Root_GN7V-55915 or Root_GN7V-61721 or Root_GN7V-49766 or Root_GN7V-59270 or Root_GN7V-43480 or Root_GN7V-49119 or Root_GN7V-61073 or Root_GN7V-53913 or Root_GN7V-48333 or Root_GN7V-42312 or Root_GN7V-60240 or Root_GN7V-54240 or Root_GN7V-53932 or Root_GN7V-44234 or Root_GN7V-47703 or Root_GN7V-59698 or Root_GN7V-47290 or Root_GN7V-62456 or Root_GN7V-41536 or Root_GN7V-53109 or Root_GN7V-52693 or Root_GN7V-46462 or Root_GN7V-66392 or Root_GN7V-66640

761. PROLINE-MULTI
   NADPH p + H+ + ATP + L-glutamate => NADP p + phosphate + ADP + L-glutamate-5-semialdehyde  (plastid)

762. SPONTPRO-RXN
   H+ + H2O + (S)-1-pyrroline-5-carboxylate <=> L-glutamate-5-semialdehyde  (plastid)

763. PYRROLINECARBREDUCT-RXN
   NADPH p + 2 H+ + (S)-1-pyrroline-5-carboxylate => NADP p + PRO p  (plastid)
   Genes: Root_GN7V-47126 or Root_GN7V-56268

764. PYRROLINECARBREDUCT-RXN
   2 H+ + NADH + (S)-1-pyrroline-5-carboxylate => NAD+ + PRO p  (plastid)
   Genes: Root_GN7V-47126 or Root_GN7V-56268

765. magnesium-protoporphyrin-IX 13-monomethyl ester,NADPH:oxygen monooxygenase
   NADPH p + H+ + oxygen + magnesium-protoporphyrin IX 13-monomethyl ester => NADP p + H2O + 131-hydroxy-magnesium-protoporphyrin IX 13-monomethyl ester  (plastid)
   Genes: Root_GN7V-65070 or Root_GN7V-67011 or Root_GN7V-47932 or Root_GN7V-64080

766. 131-hydroxy-magnesium-protoporphyrin IX 13-monomethyl ester 13-dehydrogenase
   NADPH p + H+ + oxygen + 131-hydroxy-magnesium-protoporphyrin IX 13-monomethyl ester => NADP p + 2 H2O + 131-oxo-magnesium-protoporphyrin IX 13-monomethyl ester  (plastid)
   Genes: Root_GN7V-65070 or Root_GN7V-67011 or Root_GN7V-47932 or Root_GN7V-64080

767. 131-oxo-magnesium-protoporphyrin IX 13-monomethyl ester dehydrogenase
   NADPH p + oxygen + 131-oxo-magnesium-protoporphyrin IX 13-monomethyl ester => NADP p + 2 H2O + 2,4-divinyl protochlorophyllide a  (plastid)
   Genes: Root_GN7V-65070 or Root_GN7V-67011 or Root_GN7V-47932 or Root_GN7V-64080

768. RXN1F-72
   NADPH p + H+ + 2,4-divinyl protochlorophyllide a => NADP p + protochlorophyllide a  (plastid)

769. RXN1F-10
   NADPH p + H+ + protochlorophyllide a => NADP p + chlorophyllide a  (plastid)
   Genes: Root_GN7V-61955 or Root_GN7V-63065 or Root_GN7V-46454

770. chlorophyllide-a monooxygenase
   NADPH p + 2 H+ + oxygen + chlorophyllide a => NADP p + H2O + 71-hydroxychlorophyllide a  (plastid)
   Genes: Root_GN7V-45673 or Root_GN7V-48871 or Root_GN7V-51149 or Root_GN7V-59185 or Root_GN7V-61387

771. 71-hydroxychlorophyllide a monooxygenase
   NADPH p + H+ + oxygen + 71-hydroxychlorophyllide a => NADP p + 2 H2O + chlorophyllide b  (plastid)
   Genes: Root_GN7V-45673 or Root_GN7V-48871 or Root_GN7V-51149 or Root_GN7V-59185 or Root_GN7V-61387

772. RXN-7674
   H+ + phytyl diphosphate + chlorophyllide b => diphosphate + CHLOROPHYLL-B p  (plastid)

773. RXN-7678
   NADH + CHLOROPHYLL-B p => NAD+ + 71-hydroxychlorophyll a  (plastid)
   Genes: Root_GN7V-45673 or Root_GN7V-60497 or Root_GN7V-62505

774. RXN-7679
   2 a reduced ferredoxin + 2 H+ + 71-hydroxychlorophyll a => 2 an oxidized ferredoxin + H2O + CHLOROPHYLL-A p  (plastid)
   Genes: Root_GN7V-66328 or Root_GN7V-66789

775. RXN1F-66
   H+ + phytyl diphosphate + chlorophyllide a <=> diphosphate + CHLOROPHYLL-A p  (plastid)
   Genes: Root_GN7V-57877 or Root_GN7V-45463 or Root_GN7V-44557 or Root_GN7V-48103

776. PRPPAMIDOTRANS-RXN
   diphosphate + L-glutamate + 5-phospho-β-D-ribosylamine <=> H2O + L-glutamine + 5-phospho-α-D-ribose 1-diphosphate  (plastid)
   Genes: Root_GN7V-43293 or Root_GN7V-44216 or Root_GN7V-44908 or Root_GN7V-46779 or Root_GN7V-62280

777. OROPRIBTRANS-RXN
   diphosphate + orotidine 5'-phosphate <=> 5-phospho-α-D-ribose 1-diphosphate + OROTATE p  (plastid)
   Genes: Root_GN7V-65730 or Root_GN7V-47880 or Root_GN7V-50831 or Root_GN7V-51377 or Root_GN7V-57705 or Root_GN7V-59686

778. PSII-RXN
   2 H2O + 2 a plastoquinone + 4 Photon p => 2 PLASTOQUINOL-1 p + oxygen  (plastid)
   Genes: Root_GN7V-64530 or Root_GN7V-64663 or Root_GN7V-64763 or Root_GN7V-64770 or Root_GN7V-64821 or Root_GN7V-65222 or Root_GN7V-65321 or Root_GN7V-65447 or Root_GN7V-65474 or Root_GN7V-65535 or Root_GN7V-65577 or Root_GN7V-65621 or Root_GN7V-65650 or Root_GN7V-65834 or Root_GN7V-67030 or Root_GN7V-67033 or Root_GN7V-67120 or Root_GN7V-67225 or Root_GN7V-67272 or Root_GN7V-41723 or Root_GN7V-44541 or Root_GN7V-46422 or Root_GN7V-50754 or Root_GN7V-51367 or Root_GN7V-54818 or Root_GN7V-63928

779. RXN-1827
   H2O + 2 STARCH p => MALTOSE p  (plastid)
   Genes: Root_GN7V-63372 or Root_GN7V-53388 or Root_GN7V-45508 or Root_GN7V-44862 or Root_GN7V-47990 or Root_GN7V-62110 or Root_GN7V-55696 or Root_GN7V-49369 or Root_GN7V-49241 or Root_GN7V-60751 or Root_GN7V-48712 or Root_GN7V-48357 or Root_GN7V-47031 or Root_GN7V-54259 or Root_GN7V-54763 or Root_GN7V-42020 or Root_GN7V-53632 or Root_GN7V-47243 or Root_GN7V-58915

780. RXN-9548 p
   H2O + Stearoyl-ACPs p => H+ + a holo-[acyl-carrier protein] + stearate  (plastid)

781. RXN-7903 p
   2 a reduced ferredoxin + 2 H+ + oxygen + Stearoyl-ACPs p => 2 an oxidized ferredoxin + 2 H2O + Oleoyl-ACPs p  (plastid)

782. RXN-9549
   H2O + a palmitoyl-[acp] => H+ + a holo-[acyl-carrier protein] + PALMITATE p  (plastid)
   Genes: Root_GN7V-66555

783. RXN-7978 p
   NADPH p + H+ + oxygen + zeaxanthin => NADP p + H2O + antheraxanthin  (plastid)
   Genes: Root_GN7V-65084 or Root_GN7V-65254 or Root_GN7V-40637 or Root_GN7V-42136 or Root_GN7V-52084 or Root_GN7V-52462 or Root_GN7V-52835 or Root_GN7V-55112 or Root_GN7V-55376 or Root_GN7V-55781 or Root_GN7V-59812 or Root_GN7V-62904 or Root_GN7V-64166

784. violaxanthin de-epoxidase
   H+ + L-ascorbate + antheraxanthin => L-dehydro-ascorbate + H2O + zeaxanthin  (plastid)
   Genes: Root_GN7V-65985 or Root_GN7V-66458 or Root_GN7V-49579 or Root_GN7V-62943

785. RXN0-5114
   H2O + 3-phospho-L-serine => phosphate + SER p  (plastid)
   Genes: Root_GN7V-61152 or Root_GN7V-64505

786. RXN0-2382
   SER p + indole => H2O + TRP p  (plastid)
   Genes: Root_GN7V-56753 or Root_GN7V-56577 or Root_GN7V-63395 or Root_GN7V-49636 or Root_GN7V-59000 or Root_GN7V-53307 or Root_GN7V-43081 or Root_GN7V-50066

787. RXN1F-20
   H2O + ATP + Mg+2 p + protoporphyrin IX => 3 H+ + phosphate + ADP + Mg-protoporphyrin  (plastid)
   Genes: Root_GN7V-42998 or Root_GN7V-47184 or Root_GN7V-47678 or Root_GN7V-50214 or Root_GN7V-51355 or Root_GN7V-53438 or Root_GN7V-56962 or Root_GN7V-58834 or Root_GN7V-59948 or Root_GN7V-63381 or Root_GN7V-64120

788. RXN-Mg-PROTOPORPHYRIN-METHYLESTER-SYN
   Mg-protoporphyrin + S-adenosyl-L-methionine => magnesium-protoporphyrin IX 13-monomethyl ester + S-adenosyl-L-homocysteine  (plastid)
   Genes: Root_GN7V-66228 or Root_GN7V-61878 or Root_GN7V-63594

789. 3-oxo-decanoyl-[acyl-carrier protein] synthase
   H+ + a malonyl-[acp] + an octanoyl-[acp] => CARBON-DIOXIDE p + a holo-[acyl-carrier protein] + a 3-oxo-decanoyl-[acp]  (plastid)
   Genes: Root_GN7V-56671 or Root_GN7V-63542 or Root_GN7V-67204

790. 3-oxo-decanoyl-[acyl-carrier protein] reductase
   NADPH p + H+ + a 3-oxo-decanoyl-[acp] => NADP p + an (R)-3-hydroxydecanoyl-[acp]  (plastid)

791. 3-hydroxydecanoyl-[acyl-carrier-protein] dehydratase
   an (R)-3-hydroxydecanoyl-[acp] => H2O + a trans-Δ2-decenoyl-[acp]  (plastid)

792. trans-Δ2-decenoyl-[acp]-reductase
   H+ + NADH + a trans-Δ2-decenoyl-[acp] => NAD+ + a decanoyl-[acp]  (plastid)
   Genes: Root_GN7V-46389 or Root_GN7V-45053 or Root_GN7V-40755 or Root_GN7V-51787

793. 3-oxo-dodecanoyl-[acyl-carrier protein] synthase
   H+ + a malonyl-[acp] + a decanoyl-[acp] => CARBON-DIOXIDE p + a holo-[acyl-carrier protein] + a 3-oxo-dodecanoyl-[acp]  (plastid)
   Genes: Root_GN7V-56671 or Root_GN7V-63542 or Root_GN7V-67204

794. 3-oxo-dodecanoyl-[acyl-carrier protein] reductase
   NADPH p + H+ + a 3-oxo-dodecanoyl-[acp] => NADP p + a (R)-3-hydroxydodecanoyl-[acp]  (plastid)

795. 3-hydroxydodecanoyl-[acyl-carrier protein] dehydratase
   a (R)-3-hydroxydodecanoyl-[acp] => H2O + a trans dodec-2-enoyl-[acp]  (plastid)

796. trans dodec-2-enoyl-[acp] reductase
   H+ + NADH + a trans dodec-2-enoyl-[acp] => NAD+ + a dodecanoyl-[acp]  (plastid)
   Genes: Root_GN7V-46389 or Root_GN7V-45053 or Root_GN7V-40755 or Root_GN7V-51787

797. β-ketoacyl-acyl-carrier-protein synthase I
   H+ + a malonyl-[acp] + a dodecanoyl-[acp] => CARBON-DIOXIDE p + a holo-[acyl-carrier protein] + a 3-oxo-myristoyl-[acp]  (plastid)
   Genes: Root_GN7V-56671 or Root_GN7V-63542 or Root_GN7V-67204

798. 3-oxo-meristoyl-[acyl-carrier protein] reductase
   NADPH p + H+ + a 3-oxo-myristoyl-[acp] => NADP p + an (3R)-3-hydroxymyristoyl-[acp]  (plastid)

799. 3-hydroxymyristoyl-[acyl-carrier protein] dehydratase
   an (3R)-3-hydroxymyristoyl-[acp] => H2O + a trans tetradec-2-enoyl-[acp]  (plastid)

800. trans tetradec-2-enoyl-[acp] reductase
   H+ + NADH + a trans tetradec-2-enoyl-[acp] => NAD+ + a myristoyl-[acp]  (plastid)
   Genes: Root_GN7V-46389 or Root_GN7V-45053 or Root_GN7V-40755 or Root_GN7V-51787

801. 3-oxo-palmitoyl-[acyl-carrier protein] synthase
   H+ + a malonyl-[acp] + a myristoyl-[acp] => CARBON-DIOXIDE p + a holo-[acyl-carrier protein] + a 3-oxo-palmitoyl-[acp]  (plastid)
   Genes: Root_GN7V-56671 or Root_GN7V-63542 or Root_GN7V-67204

802. 3-oxo-palmitoyl-[acyl-carrier protein] reductase
   NADPH p + H+ + a 3-oxo-palmitoyl-[acp] => NADP p + an (R)-3-hydroxypalmitoyl-[acp]  (plastid)

803. 3-hydroxypalmitoyl-[acyl-carrier-protein] dehydratase
   an (R)-3-hydroxypalmitoyl-[acp] => H2O + a trans hexadecenoyl-[acp]  (plastid)

804. trans hexadecenoyl-[acp] reductase
   H+ + NADH + a trans hexadecenoyl-[acp] => NAD+ + a palmitoyl-[acp]  (plastid)
   Genes: Root_GN7V-46389 or Root_GN7V-45053 or Root_GN7V-40755 or Root_GN7V-51787

805. RXN-9635 p
   H+ + NADH + Octadec-2-enoyl-ACPs p => NAD+ + Stearoyl-ACPs p  (plastid)
   Genes: Root_GN7V-46389 or Root_GN7V-45053 or Root_GN7V-40755 or Root_GN7V-51787

806. trans hex-2-enoyl-[acp]-reductase
   H+ + NADH + a trans hex-2-enoyl-[acp] => NAD+ + a hexanoyl-[acyl-carrier-protein]  (plastid)
   Genes: Root_GN7V-46389 or Root_GN7V-45053 or Root_GN7V-40755 or Root_GN7V-51787

807. RXN0-1461
   2 H+ + oxygen + COPROPORPHYRINOGEN III p => 2 CARBON-DIOXIDE p + 2 H2O + protoporphyrinogen IX  (plastid)
   Genes: Root_GN7V-53535

808. PROTOPORGENOXI-RXN
   3 oxygen + protoporphyrinogen IX => 3 hydrogen peroxide + protoporphyrin IX  (plastid)
   Genes: Root_GN7V-66107 or Root_GN7V-43672 or Root_GN7V-55416 or Root_GN7V-57197

809. RXN0-884
   NADPH p + H+ + 1-hydroxy-2-methyl-2-(E)-butenyl 4-diphosphate => NADP p + H2O + dimethylallyl diphosphate  (plastid)
   Genes: Root_GN7V-51486 or Root_GN7V-58447

810. RXN0-884
   H+ + NADH + 1-hydroxy-2-methyl-2-(E)-butenyl 4-diphosphate => NAD+ + H2O + dimethylallyl diphosphate  (plastid)
   Genes: Root_GN7V-51486 or Root_GN7V-58447

811. SULFATE-ADENYLYLTRANS-RXN
   H+ + ATP + SULFATE p => adenosine 5'-phosphosulfate + diphosphate  (plastid)
   Genes: Root_GN7V-45513 or Root_GN7V-49196 or Root_GN7V-48687 or Root_GN7V-45934

812. SULFITE-REDUCTASE-FERREDOXIN-RXN
   6 a reduced ferredoxin + 8 H+ + sulfite => 6 an oxidized ferredoxin + 3 H2O + hydrogen sulfide  (plastid)
   Genes: Root_GN7V-41969 or Root_GN7V-46385

813. ACSERLY-RXN
   O-acetyl-L-serine + hydrogen sulfide => H+ + ACET p + CYS p  (plastid)
   Genes: Root_GN7V-50667 or Root_GN7V-42479 or Root_GN7V-51730 or Root_GN7V-63511 or Root_GN7V-57535 or Root_GN7V-44668 or Root_GN7V-56155 or Root_GN7V-49692 or Root_GN7V-42488 or Root_GN7V-63010 or Root_GN7V-52588 or Root_GN7V-63498 or Root_GN7V-47216 or Root_GN7V-42587 or Root_GN7V-47574 or Root_GN7V-54571 or Root_GN7V-56201 or Root_GN7V-48837 or Root_GN7V-58988

814. GLUTCYSLIG-RXN
   ATP + L-glutamate + CYS p => H+ + phosphate + ADP + L-GAMMA-GLUTAMYLCYSTEINE p  (plastid)
   Genes: Root_GN7V-42793 or Root_GN7V-51445 or Root_GN7V-54360 or Root_GN7V-59722

815. SERINE-O-ACETTRAN-RXN
   acetyl-CoA + SER p => coenzyme A + O-acetyl-L-serine  (plastid)
   Genes: Root_GN7V-44308 or Root_GN7V-44907 or Root_GN7V-51161 or Root_GN7V-52357 or Root_GN7V-53129 or Root_GN7V-54891 or Root_GN7V-55149 or Root_GN7V-57443 or Root_GN7V-62125 or Root_GN7V-63283 or Root_GN7V-63617 or Root_GN7V-63880

816. TRIOSEPISOMERIZATION-RXN
   D-glyceraldehyde 3-phosphate <=> dihydroxyacetone phosphate  (plastid)
   Genes: Root_GN7V-41195 or Root_GN7V-43566 or Root_GN7V-43698 or Root_GN7V-44268 or Root_GN7V-44948 or Root_GN7V-49009

817. HISTAMINOTRANS-RXN
   L-glutamate + imidazole acetol-phosphate => 2-oxoglutarate + L-histidinol-phosphate  (plastid)
   Genes: Root_GN7V-50429

818. PREPHENATE-TRANSAMINE-RXN
   2-oxoglutarate + L-arogenate <=> L-glutamate + prephenate  (plastid)
   Genes: Root_GN7V-55492 or Root_GN7V-63780 or Root_GN7V-48344 or Root_GN7V-50509 or Root_GN7V-62172 or Root_GN7V-48800

819. N-ACETYLTRANSFER-RXN
   acetyl-CoA + L-glutamate => H+ + coenzyme A + N-acetyl-L-glutamate  (plastid)
   Genes: Root_GN7V-51446 or Root_GN7V-61709 or Root_GN7V-55757 or Root_GN7V-60143 or Root_GN7V-53967 or Root_GN7V-41618 or Root_GN7V-55969 or Root_GN7V-66797

820. CHORISMATEMUT-RXN
   chorismate <=> prephenate  (plastid)
   Genes: Root_GN7V-45275 or Root_GN7V-45615 or Root_GN7V-46501 or Root_GN7V-48809 or Root_GN7V-52517 or Root_GN7V-54594 or Root_GN7V-55406 or Root_GN7V-58256 or Root_GN7V-63093 or Root_GN7V-64424

821. RXN-9634 p
   R-3-hydroxystearoyl-ACPs p => H2O + Octadec-2-enoyl-ACPs p  (plastid)

822. PHOSPHORIBULOKINASE-RXN
   ATP + D-ribulose 5-phosphate => H+ + ADP + D-ribulose-1,5-bisphosphate  (plastid)
   Genes: Root_GN7V-45042 or Root_GN7V-46588

823. RXN-961
   oxygen + D-ribulose-1,5-bisphosphate => 2 H+ + 3-phospho-D-glycerate + 2-phosphoglycolate  (plastid)

824. RIB5PISOM-RXN
   D-ribose 5-phosphate <=> D-ribulose 5-phosphate  (plastid)
   Genes: Root_GN7V-65029 or Root_GN7V-65221 or Root_GN7V-65586 or Root_GN7V-44832 or Root_GN7V-49691 or Root_GN7V-49897 or Root_GN7V-51962 or Root_GN7V-57111

825. RIBULP3EPIM-RXN
   D-ribulose 5-phosphate <=> D-xylulose 5-phosphate  (plastid)
   Genes: Root_GN7V-41309 or Root_GN7V-41776 or Root_GN7V-44965 or Root_GN7V-61836

826. 3-hydroxyhexanoyl-[acyl-carrier protein] dehydratase
   an (R)-3-hydroxyhexanoyl-[acp] => H2O + a trans hex-2-enoyl-[acp]  (plastid)

827. IMIDPHOSDEHYD-RXN
   D-erythro-imidazole-glycerol-phosphate => H2O + imidazole acetol-phosphate  (plastid)
   Genes: Root_GN7V-43656 or Root_GN7V-46424 or Root_GN7V-59941

828. ADENYL-KIN-RXN
   ATP + AMP => 2 ADP  (cytosol)
   Genes: Root_GN7V-66511 or Root_GN7V-42186 or Root_GN7V-42576 or Root_GN7V-43034 or Root_GN7V-43101 or Root_GN7V-43222 or Root_GN7V-45076 or Root_GN7V-46322 or Root_GN7V-46627 or Root_GN7V-47378 or Root_GN7V-47649 or Root_GN7V-47889 or Root_GN7V-56104 or Root_GN7V-58443 or Root_GN7V-58456 or Root_GN7V-60018 or Root_GN7V-62314 or Root_GN7V-63430 or Root_GN7V-63706 or Root_GN7V-64152

829. ADENYL-KIN-RXN
   AMP + ATP => 2 ADP  (mitochondrion)
   Genes: Root_GN7V-66511 or Root_GN7V-42186 or Root_GN7V-42576 or Root_GN7V-43034 or Root_GN7V-43101 or Root_GN7V-43222 or Root_GN7V-45076 or Root_GN7V-46322 or Root_GN7V-46627 or Root_GN7V-47378 or Root_GN7V-47649 or Root_GN7V-47889 or Root_GN7V-56104 or Root_GN7V-58443 or Root_GN7V-58456 or Root_GN7V-60018 or Root_GN7V-62314 or Root_GN7V-63430 or Root_GN7V-63706 or Root_GN7V-64152

830. ADENYL-KIN-RXN
   AMP p + ATP => 2 ADP  (plastid)
   Genes: Root_GN7V-66511 or Root_GN7V-42186 or Root_GN7V-42576 or Root_GN7V-43034 or Root_GN7V-43101 or Root_GN7V-43222 or Root_GN7V-45076 or Root_GN7V-46322 or Root_GN7V-46627 or Root_GN7V-47378 or Root_GN7V-47649 or Root_GN7V-47889 or Root_GN7V-56104 or Root_GN7V-58443 or Root_GN7V-58456 or Root_GN7V-60018 or Root_GN7V-62314 or Root_GN7V-63430 or Root_GN7V-63706 or Root_GN7V-64152

831. ASPARTATEKIN-RXN
   ATP + L-ASPARTATE p => ADP + L-aspartyl-4-phosphate  (plastid)
   Genes: Root_GN7V-42560 or Root_GN7V-43545 or Root_GN7V-44712 or Root_GN7V-49052 or Root_GN7V-54425 or Root_GN7V-60591 or Root_GN7V-64126

832. ATP-CITRATE-PRO-S--LYASE-RXN
   coenzyme A + ATP + citrate => phosphate + acetyl-CoA + ADP + OXALACETIC ACID c  (cytosol)
   Genes: Root_GN7V-40936 or Root_GN7V-45274 or Root_GN7V-48631 or Root_GN7V-53058 or Root_GN7V-53768 or Root_GN7V-57385 or Root_GN7V-58292 or Root_GN7V-59896 or Root_GN7V-60578 or Root_GN7V-62431 or Root_GN7V-63846

833. Arachidate_ACT
   coenzyme A + ATP + arachidate => diphosphate + AMP + arachidoyl-CoA  (peroxisome)

834. Arachidoyl-CoA_oxi
   NAD+ + H2O + coenzyme A + arachidoyl-CoA + FAD x => NADH + acetyl-CoA + STEAROYL-COA x + FADH2 x  (peroxisome)

835. ACETYL-COA-ACETYLTRANSFER-RXN
   2 acetyl-CoA <=> coenzyme A + acetoacetyl-CoA  (peroxisome)
   Genes: Root_GN7V-51440 or Root_GN7V-48250 or Root_GN7V-47291 or Root_GN7V-40728

836. MALSYN-RXN
   H2O + acetyl-CoA + GLYOX x => H+ + coenzyme A + MAL x  (peroxisome)
   Genes: Root_GN7V-46910 or Root_GN7V-47551 or Root_GN7V-62364

837. MALATE-DEH-RXN
   NAD+ + MAL x <=> NADH + H+ + OXALACETIC ACID x  (peroxisome)
   Genes: Root_GN7V-64411 or Root_GN7V-63744 or Root_GN7V-62670 or Root_GN7V-61234 or Root_GN7V-60222 or Root_GN7V-58493 or Root_GN7V-55246 or Root_GN7V-52413 or Root_GN7V-51674 or Root_GN7V-43584 or Root_GN7V-43515 or Root_GN7V-41749 or Root_GN7V-41749 or Root_GN7V-43515 or Root_GN7V-43584 or Root_GN7V-51674 or Root_GN7V-52413 or Root_GN7V-55246 or Root_GN7V-58493 or Root_GN7V-60222 or Root_GN7V-61234 or Root_GN7V-62670 or Root_GN7V-63744 or Root_GN7V-64411

838. ASPAMINOTRANS-RXN
   2-KETOGLUTARATE x + L-ASPARTATE x <=> GLT x + OXALACETIC ACID x  (peroxisome)
   Genes: Root_GN7V-55492 or Root_GN7V-63780 or Root_GN7V-48344 or Root_GN7V-50509 or Root_GN7V-62172 or Root_GN7V-48800 or Root_GN7V-43846 or Root_GN7V-49869 or Root_GN7V-49377 or Root_GN7V-47897 or Root_GN7V-47759 or Root_GN7V-47635 or Root_GN7V-61625 or Root_GN7V-50050 or Root_GN7V-42854 or Root_GN7V-64674

839. GPT
   2-KETOGLUTARATE x + L-alanine <=> pyruvate + GLT x  (peroxisome)
   Genes: Root_GN7V-46060 or Root_GN7V-51425 or Root_GN7V-59124 or Root_GN7V-53081 or Root_GN7V-64082 or Root_GN7V-42853

840. GLYCINE-AMINOTRANSFERASE-RXN
   2-KETOGLUTARATE x + GLY x <=> GLYOX x + GLT x  (peroxisome)
   Genes: Root_GN7V-46060 or Root_GN7V-51425 or Root_GN7V-59731 or Root_GN7V-45255 or Root_GN7V-56967